One subsystem of AGORA2 Escherichia coli P0304816 7, a genome-scale metabolic model of Escherichia coli P0304816 7, version 2.01: 8 reactions and 13 genes.

- L-3-Cyanoalanine + L-glutamate + proton <=> gamma-Glutamyl-beta-cyanoalanine + Water in the cytosol. (5-Glutamyl)-peptide:amino-acid 5-glutamyltransferase (EC 2.3.2.2), encoded by ECP03048167_RS29830.
- L-3-Cyanoalanine + L-glutamate + 2 proton => gamma-Glutamyl-3-aminopropiononitrile + Carbon dioxide + Water in the cytosol. (5-Glutamyl)-peptide:amino-acid 5-glutamyltransferase (EC 2.3.2.2), encoded by ECP03048167_RS29830.
- L-cysteinylglycine + Water => L-cysteine + Glycine in the cytosol. Alanyl Aminopeptidase (Cys-Gly) (EC 3.4.11.1, 3.4.11.2, 3.4.11.23, 3.4.13.-, 3.4.13.18), encoded by ECP03048167_RS00655 or ECP03048167_RS23725 or ECP03048167_RS12755 or ECP03048167_RS04400 or ECP03048167_RS01080 or ECP03048167_RS03850 or ECP03048167_RS13850 or (ECP03048167_RS03850 or ECP03048167_RS24365).
- ATP + L-cysteine + L-glutamate => ADP + gamma-L-Glutamyl-L-cysteine + proton + hydrogenphosphate in the cytosol. Gamma-Glutamylcysteine Synthetase (EC 6.3.2.2), encoded by ECP03048167_RS14555.
- ATP + gamma-L-Glutamyl-L-cysteine + Glycine => ADP + Reduced glutathione + proton + hydrogenphosphate in the cytosol. Glutathione Synthetase (EC 6.3.2.3), encoded by ECP03048167_RS16375.
- 2 Reduced glutathione + Hydrogen peroxide => Oxidized glutathione + 2 Water in the cytosol. Glutathione Peroxidase (EC 1.11.1.9), encoded by ECP03048167_RS09245.
- 2 Reduced glutathione + Nicotinamide adenine dinucleotide phosphate <=> Oxidized glutathione + proton + Nicotinamide adenine dinucleotide phosphate - reduced in the cytosol. glutathione disulfide reductase (EC 1.8.1.7), encoded by ECP03048167_RS19220.
- L-cysteinylglycine + L-glutamate => Reduced glutathione + Water in the cytosol. Gamma-glutamyltransferase (EC 2.3.2.2), encoded by ECP03048167_RS29830.

Subsystem: Glutathione metabolism